One subsystem of Path2Models BMID000000140468, a genome-scale metabolic model of Shigella sonnei (strain Ss046): 19 reactions and 18 genes.
The model assigns no subsystems; reactions are grouped by the KEGG pathway of their KEGG reaction, so a group may be only a fragment of its pathway. Arrows are two-way because the pipeline did not curate directions.

- H(+) + AMP + Holo-[carboxylase] <=> biotinyl-5'-AMP + Apo-[carboxylase] in the intracellular. Biotinyl-5'-AMP:apo-[carboxylase] ligase (AMP-forming) (EC 6.3.4.10, 6.3.4.11, 6.3.4.15, 6.3.4.9), encoded by SSON_4146.
- H(+) + ATP + biotin <=> diphosphate(3-) + biotinyl-5'-AMP in the intracellular. biotin:CoA ligase (AMP-forming) (EC 6.2.1.11, 6.3.4.10, 6.3.4.11, 6.3.4.15, 6.3.4.9), encoded by SSON_4146.
- diphosphate(3-) + AMP + pimeloyl-CoA(5-) <=> CoA + pimelate(2-) + ATP in the intracellular. 6-Carboxyhyxanoate:CoA ligase (AMP-forming) (EC 6.2.1.14), encoded by MetaCyc_GJJF_752_MONOMER.
- 3 H(+) + dethiobiotin(1-) + ADP + phosphate <=> 7,8-diaminononanoate cation + CO(2) + ATP in the intracellular. 7,8-Diaminononanoate:carbon-dioxide cyclo-ligase (EC 6.3.3.3), encoded by SSON_0757 or SSON_1571 or MetaCyc_GJJF_754_MONOMER or MetaCyc_GJJF_1567_MONOMER.
- H(+) + L-alanine zwitterion + pimeloyl-CoA(5-) <=> 8-amino-7-oxononanoic acid zwitterion + CoA + CO(2) in the intracellular. 6-Carboxyhexanoyl-CoA:L-alanine C-carboxyhexanoyltransferase (decarboxylating) (EC 2.3.1.47), encoded by SSON_0755 or MetaCyc_GJJF_752_MONOMER.
- 8-amino-7-oxononanoic acid zwitterion + S-adenosyl-L-methionine <=> 7,8-diaminononanoate cation + S-adenosyl-4-methylthio-2-oxobutanoate in the intracellular. S-Adenosyl-L-methionine:8-amino-7-oxononanoate aminotransferase (EC 2.6.1.62), encoded by SSON_0753 or MetaCyc_GJJF_750_MONOMER.
- 8-amino-7-oxononanoic acid zwitterion + CO(2) + holo-[acyl-carrier protein] <=> Pimelyl-[acyl-carrier protein] + L-alanine zwitterion in the intracellular. RXN-11484.c (EC 2.3.1.47), encoded by SSON_0755.
- Pimelyl-[acyl-carrier protein] + methanol <=> Pimelyl-[acyl-carrier protein] methyl ester + H2O in the intracellular. pimelyl-[acyl-carrier protein] methyl ester hydrolase (EC 3.1.1.85), encoded by SSON_3545.
- H(+) + NADPH + Enoylpimeloyl-[acp] methyl ester <=> Pimelyl-[acyl-carrier protein] methyl ester + NADP(+) in the intracellular. pimelyl-[acyl-carrier protein]-methyl-ester:NADP+ oxidoreductase (EC 1.3.1.10), encoded by SSON_1852.
- H(+) + NADPH + 3-Ketoglutaryl-[acp] methyl ester <=> NADP(+) + 3-Hydroxyglutaryl-[acp] methyl ester in the intracellular. 3-hydroxyglutaryl-[acp]-methyl-ester:NADP+ oxidoreductase (EC 1.1.1.100), encoded by SSON_1113.
- H2O + Enoylglutaryl-[acp] methyl ester <=> 3-Hydroxyglutaryl-[acp] methyl ester in the intracellular. 3-hydroxyglutaryl-[acp]-methyl-ester hydro-lyase (EC 4.2.1.59), encoded by SSON_0192.
- H(+) + NADPH + Enoylglutaryl-[acp] methyl ester <=> NADP(+) + Glutaryl-[acp] methyl ester in the intracellular. glutaryl-[acp]-methyl-ester:NADP+ oxidoreductase (EC 1.3.1.10), encoded by SSON_1852.
- CO(2) + holo-[acyl-carrier protein] + 3-Ketopimeloyl-[acp] methyl ester <=> carboxyacetyl-[acyl-carrier protein] + Glutaryl-[acp] methyl ester in the intracellular. glutaryl-[acp]-methyl-ester:malonyl-[acyl-carrier protein] C-acyltransferase (decarboxylating) (EC 2.3.1.179, 2.3.1.41), encoded by SSON_2381 or SSON_1115.
- H(+) + S-adenosyl-L-homocysteine + Malonyl-[acp] methyl ester <=> S-adenosyl-L-methionine + carboxyacetyl-[acyl-carrier protein] in the intracellular. S-adenosyl-L-methionine:malonyl-CoA O-methyltransferase (EC 2.1.1.197), encoded by SSON_0756.
- 2 H(+) + dethiobiotin(1-) + 2 S-adenosyl-L-methionine + 2 e(-) + a sulfur acceptor <=> biotin + 2 5'-deoxyadenosine + 2 L-methionine zwitterion in the intracellular. dethiobiotin:sulfur sulfurtransferase (EC 2.8.1.6), encoded by SSON_0754.
- H2O + biotin + NADP(+) <=> H(+) + biotinate sulfoxide + NADPH in the intracellular. Biotin sulfoxide reductase (EC 1.-.-.-), encoded by SSON_3839.
- CO(2) + holo-[acyl-carrier protein] + 3-Ketoglutaryl-[acp] methyl ester <=> carboxyacetyl-[acyl-carrier protein] + Malonyl-[acp] methyl ester in the intracellular. malonyl-[acyl-carrier protein]-methyl-ester:malonyl-[acyl-carrier protein] C-acyltransferase (EC 2.3.1.179, 2.3.1.41), encoded by SSON_2381 or SSON_1115.
- H(+) + NADPH + 3-Ketopimeloyl-[acp] methyl ester <=> NADP(+) + 3-Hydroxypimeloyl-[acp] methyl ester in the intracellular. 3-hydroxypimeloyl-[acp]-methyl-ester:NADP+ oxidoreductase (EC 1.1.1.100), encoded by SSON_1113.
- H2O + Enoylpimeloyl-[acp] methyl ester <=> 3-Hydroxypimeloyl-[acp] methyl ester in the intracellular. 3-hydroxypimeloyl-[acp]-methyl-ester hydro-lyase (EC 4.2.1.59), encoded by SSON_0192.

Subsystem: Biotin metabolism